1316254.3 (emmamglass/Bacterial_Pathogens_GENRE_Database): Tyrosine metabolism
Organism: Veillonella parvula HSIVP1
3 reactions and 4 genes.
The model file names no subsystems; reactions are grouped by the subsystem or pathway that their identifiers have in BiGG, VMH, KEGG or MetaCyc, so a group may be only a fragment of its pathway.
Gene identifiers with a prefix, such as vpr:Vpar_1712, appear to be sequence matches in KEGG and can belong to other species.

1. 3,4-Dihydroxy-L-Phenylalanine:Oxygen 4,5-Oxidoreductase (Recyclizing), EC 1.13.11.-, 1.13.11.29
   L-Dopa + O2 => 4-(L-Alanin-3-yl)-2-hydroxy-cis,cis-muconate 6-semialdehyde + H+  (cytosol)
   Genes: vpr:Vpar_1712

2. 3-Fumarylpyruvate Fumarylhydrolase, EC 3.7.1.-, 3.7.1.20, 3.7.1.5
   3-Fumarylpyruvate + H2O => Pyruvate + H+ + Fumarate  (cytosol)
   Genes: rter:IDM49_05910 or rhb:NY08_4318

3. 3,4-Dihydroxyphenylglycolaldehyde Reductase, EC 1.1.1.1
   3,4-Dihydroxymandelaldehyde + NADH + H+ <=> 3,4-Dihydroxyphenylethyleneglycol + NAD  (cytosol)
   Genes: toc:Toce_0214